Pathway: Ubiquinone and other terpenoid-quinone biosynthesis - Klebsiella sp. PCX
KEGG pathway klx00130
Organism: Klebsiella sp. PCX (Prokaryotes > Bacteria > Enterobacteria > Klebsiella)
Derived from the reference map by orthology, which does not show that the pathway is active here.
Only part of this genome's gene assignments is listed here.
Class: Metabolism > Metabolism of cofactors and vitamins

Ubiquinone (UQ), also called coenzyme Q, and plastoquinone (PQ) are electron carriers in oxidative phosphorylation and photosynthesis, respectively. The quinoid nucleus of ubiquinone is derived from the shikimate pathway; 4-hydroxybenzoate is directly formed from chorismate in bacteria, while it can be formed from either chorismate or tyrosine in yeast. The following biosynthesis of terpenoid moiety involves reactions of prenylation, decarboxylation, and three hydroxylations alternating with three methylations. The order of these reactions are somewhat different between bacteria and yeast. Phylloquinone (vitamin K1), menaquinone (vitamin K2), and tocopherol (vitamin E) are fat-soluble vitamins. Phylloquinone is a compound present in all photosynthetic plants serving as a cofactor for photosystem I-mediated electron transport. Menaquinone is an obligatory component of the electron-transfer pathway in bacteria.

## Menaquinone biosynthesis, chorismate (+ polyprenyl-PP) => menaquinol (module M00116, complete in this genome)
1. Chorismate <=> Isochorismate (R01717, EC 5.4.4.2). Catalysed by menaquinone-specific isochorismate synthase: menF (GQR96_17300).
2. Isochorismate => 2-Succinyl-5-enolpyruvyl-6-hydroxy-3-cyclohexene-1-carboxylate. Isochorismate + 2-Oxoglutarate <=> 2-Succinyl-5-enolpyruvyl-6-hydroxy-3-cyclohexene-1-carboxylate + CO2 (R08165, EC 2.2.1.9). Catalysed by 2-succinyl-5-enolpyruvyl-6-hydroxy-3-cyclohexene-1-carboxylate synthase: menD (GQR96_17295).
3. 2-Succinyl-5-enolpyruvyl-6-hydroxy-3-cyclohexene-1-carboxylate => (1R,6R)-6-Hydroxy-2-succinylcyclohexa-2,4-diene-1-carboxylate. 2-Succinyl-5-enolpyruvyl-6-hydroxy-3-cyclohexene-1-carboxylate <=> (1R,6R)-6-Hydroxy-2-succinylcyclohexa-2,4-diene-1-carboxylate + Pyruvate (R08166, EC 4.2.99.20). Catalysed by 2-succinyl-6-hydroxy-2,4-cyclohexadiene-1-carboxylate synthase: menH (GQR96_17290).
4. (1R,6R)-6-Hydroxy-2-succinylcyclohexa-2,4-diene-1-carboxylate => 2-Succinylbenzoate. 2-Succinylbenzoate + H2O <=> (1R,6R)-6-Hydroxy-2-succinylcyclohexa-2,4-diene-1-carboxylate (R04031, EC 4.2.1.113). Catalysed by o-succinylbenzoate synthase: menC (GQR96_17280).
5. 2-Succinylbenzoate => 2-Succinylbenzoyl-CoA. ATP + 2-Succinylbenzoate + CoA <=> AMP + Diphosphate + 2-Succinylbenzoyl-CoA (R04030, EC 6.2.1.26). Catalysed by o-succinylbenzoate---CoA ligase: menE (GQR96_17275).
6. 2-Succinylbenzoyl-CoA <=> 1,4-Dihydroxy-2-naphthoyl-CoA. 2-Succinylbenzoyl-CoA <=> 1,4-Dihydroxy-2-naphthoyl-CoA + H2O (R07263, EC 4.1.3.36). Catalysed by naphthoate synthase: menB (GQR96_17285).
7. 1,4-Dihydroxy-2-naphthoyl-CoA => 1,4-Dihydroxy-2-naphthoate. 1,4-Dihydroxy-2-naphthoyl-CoA + H2O <=> 1,4-Dihydroxy-2-naphthoate + CoA (R07262, EC 3.1.2.28). Catalysed by 1,4-dihydroxy-2-naphthoyl-CoA hydrolase: menI (GQR96_14375).
8. 1,4-Dihydroxy-2-naphthoate + all-trans-Polyprenyl diphosphate => Demethylmenaquinol. all-trans-Polyprenyl diphosphate + 1,4-Dihydroxy-2-naphthoate <=> Demethylmenaquinol + Diphosphate + CO2 (R10757, EC 2.5.1.74). Catalysed by 1,4-dihydroxy-2-naphthoate polyprenyltransferase: menA (GQR96_00410).
9. Demethylmenaquinol => Menaquinol. Demethylmenaquinol + S-Adenosyl-L-methionine <=> Menaquinol + S-Adenosyl-L-homocysteine (R09736, EC 2.1.1.163). Catalysed by demethylmenaquinone methyltransferase / 2-methoxy-6-polyprenyl-1,4-benzoquinol methylase: ubiE (GQR96_00900).

## Ubiquinone biosynthesis, prokaryotes, chorismate (+ polyprenyl-PP) => ubiquinol (module M00117, complete in this genome)
1. Chorismate <=> 4-Hydroxybenzoate. 4-Hydroxybenzoate + Pyruvate <=> Chorismate (R01302, EC 4.1.3.40). Catalysed by chorismate lyase: ubiC (GQR96_01360).
2. 4-Hydroxybenzoate + all-trans-Polyprenyl diphosphate => 4-Hydroxy-3-polyprenylbenzoate. all-trans-Polyprenyl diphosphate + 4-Hydroxybenzoate <=> 4-Hydroxy-3-polyprenylbenzoate + Diphosphate (R05000, EC 2.5.1.39). Catalysed by 4-hydroxybenzoate polyprenyltransferase: ubiA (GQR96_01365).
3. 4-Hydroxy-3-polyprenylbenzoate => 2-Polyprenylphenol. 2-Polyprenylphenol + CO2 <=> 4-Hydroxy-3-polyprenylbenzoate (R04985, EC 4.1.1.98). Catalysed by 4-hydroxy-3-polyprenylbenzoate decarboxylase: ubiD (GQR96_00940).
4. 2-Polyprenylphenol => 2-Polyprenyl-6-hydroxyphenol. 2-Polyprenylphenol + NADPH + H+ + Oxygen <=> 2-Polyprenyl-6-hydroxyphenol + NADP+ + H2O (R08768, EC 1.14.13.240). Catalysed by 2-polyprenylphenol 6-hydroxylase: ubiI (GQR96_20755).
5. 2-Polyprenyl-6-hydroxyphenol => 2-Polyprenyl-6-methoxyphenol. 2-Polyprenyl-6-hydroxyphenol + S-Adenosyl-L-methionine <=> 2-Polyprenyl-6-methoxyphenol + S-Adenosyl-L-homocysteine (R08769, EC 2.1.1.222). Catalysed by 2-polyprenyl-6-hydroxyphenyl methylase / 3-demethylubiquinone-9 3-methyltransferase: ubiG (GQR96_17165).
6. 2-Polyprenyl-6-methoxyphenol => 2-Methoxy-6-all-trans-polyprenyl-1,4-benzoquinol. 2-Polyprenyl-6-methoxyphenol + Oxygen <=> 2-Methoxy-6-all-trans-polyprenyl-1,4-benzoquinol + H2O (R12658, EC 1.14.13.-). Catalysed by 2-octaprenyl-6-methoxyphenol hydroxylase: ubiH (GQR96_20760).
7. 2-Methoxy-6-all-trans-polyprenyl-1,4-benzoquinol => 5-Methoxy-2-methyl-3-(all-trans-polyprenyl)benzene-1,4-diol. S-Adenosyl-L-methionine + 2-Methoxy-6-all-trans-polyprenyl-1,4-benzoquinol <=> S-Adenosyl-L-homocysteine + 5-Methoxy-2-methyl-3-(all-trans-polyprenyl)benzene-1,4-diol (R09737, EC 2.1.1.201). Catalysed by demethylmenaquinone methyltransferase / 2-methoxy-6-polyprenyl-1,4-benzoquinol methylase: ubiE.
8. 5-Methoxy-2-methyl-3-(all-trans-polyprenyl)benzene-1,4-diol => 3-Demethylubiquinol. 5-Methoxy-2-methyl-3-(all-trans-polyprenyl)benzene-1,4-diol + Reduced acceptor + Oxygen <=> 3-Demethylubiquinol + Acceptor + H2O (R12067, EC 1.14.99.60). Catalysed by 3-demethoxyubiquinol 3-hydroxylase: ubiF (GQR96_07100).
9. 3-Demethylubiquinol => Ubiquinol. S-Adenosyl-L-methionine + 3-Demethylubiquinol <=> S-Adenosyl-L-homocysteine + Ubiquinol (R12657, EC 2.1.1.64). Catalysed by 2-polyprenyl-6-hydroxyphenyl methylase / 3-demethylubiquinone-9 3-methyltransferase: ubiG.

## Further reactions
  Phylloquinone => Phylloquinol. Phylloquinone + NADH + H+ <=> Phylloquinol + NAD+ (R03816, EC 1.6.5.2). Catalysed by NAD(P)H dehydrogenase (quinone): wrbA (GQR96_08835).
  Links 2-Polyprenyl-3-methyl-6-methoxy-1,4-benzoquinone and 2-Polyprenyl-3-methyl-5-hydroxy-6-methoxy-1,4-benzoquinone. 2-Polyprenyl-3-methyl-6-methoxy-1,4-benzoquinone + Reduced acceptor + Oxygen <=> 2-Polyprenyl-3-methyl-5-hydroxy-6-methoxy-1,4-benzoquinone + Acceptor + H2O (R08775, EC 1.14.13.-). Catalysed by 3-demethoxyubiquinol 3-hydroxylase: ubiF.
  Menaquinone => Menaquinol. Menaquinone + H+ + NADH <=> Menaquinol + NAD+ (R02964, EC 1.6.5.2). Catalysed by NAD(P)H dehydrogenase (quinone): wrbA.
  2-Polyprenyl-6-methoxyphenol + Oxygen <=> 2-Polyprenyl-6-methoxy-1,4-benzoquinone + H2O (R08773, EC 1.14.13.-). Catalysed by 2-octaprenyl-6-methoxyphenol hydroxylase: ubiH.
  2-Polyprenyl-6-methoxy-1,4-benzoquinone + S-Adenosyl-L-methionine <=> 2-Polyprenyl-3-methyl-6-methoxy-1,4-benzoquinone + S-Adenosyl-L-homocysteine (R08774). Catalysed by demethylmenaquinone methyltransferase / 2-methoxy-6-polyprenyl-1,4-benzoquinol methylase: ubiE.

## Modules complete in this genome
  Menaquinone biosynthesis, chorismate (+ polyprenyl-PP) => menaquinol (M00116)
  Ubiquinone biosynthesis, prokaryotes, chorismate (+ polyprenyl-PP) => ubiquinol (M00117)
